Reactions with no subsystem in Capnocytophaga canimorsus
Subsystem of 28188.12 (emmamglass/ProbioticsAndWomensHealth), a genome-scale metabolic model of Capnocytophaga canimorsus. It holds 88 reactions and 88 genes.
Gene identifiers with a prefix, such as ccm:Ccan_18890, appear to be sequence matches in KEGG and can belong to other species.

1. Cytochrome C Oxidase (rxn33884_c), EC 1.7.2.1, 1.9.3.1
   O2 + 4 Cytochrome c2+ + 4 H+ <=> 4 Cytochrome c3+ + 2 H2O  (cytosol)
   Genes: ccm:Ccan_18890 or ccm:Ccan_18880 or hhy:Halhy_4875 or axy:AXYL_00215 or ccm:Ccan_00980 or ccm:Ccan_00970 or dex:HWD60_17585

2. ATP:adenylylsulfate 3'-phosphotransferase (rxn03372_c), EC 2.7.1.25
   Adenylylselenate + ATP <=> 3'-Phosphoadenylylselenate + ADP + H+  (cytosol)
   Genes: anc:GBB76_10480 or ctyk:CTK_C12920 or fer:FNB15_04195 or gba:J421_6045 or bic:LMTR13_03575

3. Purine-Nucleoside:Phosphate Ribosyltransferase (rxn01684_c), EC 2.4.2.1
   Purine + Ribose 1-phosphate => Nebularine + Phosphate  (cytosol)
   Genes: ccm:Ccan_20750

4. Hydrogen Sulfide Nadp Oxidoreductase (rxn31408_c)
   H2S + 3 H2O + NADP <=> Sulfite + NADPH + 5 H+  (cytosol)
   Genes: mtun:MTUNDRAET4_0241.2 or ccm:Ccan_20030 or rpc:RPC_0660

5. O3-Acetyl-L-serine acetate-lyase (adding hydrogen sulfide) (rxn33241_c), EC 2.5.1.47, 2.5.1.49
   H2S2O3 + O-Acetyl-L-serine + trdrd <=> Acetate + H+ + Sulfite + L-Cysteine + trdox  (cytosol)
   Genes: pfla:Pflav_073950 or ccyn:CGC48_08615

6. Amp,Sulfite:Thioredoxin-Disulfide Oxidoreductase(Adenosine-5'-Phosphosulfate-Forming) (rxn05256_c), EC 1.8.4.10
   APS + trdrd <=> AMP + H+ + Sulfite + trdox  (cytosol)

7. Protein biosynthesis (protein_rxn)
   0.5 L-Alanine + 0.25 L-Arginine + 0.5 L-Asparagine + 0.5 L-Aspartate + 0.05 L-Cysteine + 0.25 L-Glutamine + 0.5 L-Glutamate + 0.5 Glycine + 0.05 L-Histidine + 0.5 L-Isoleucine + 0.5 L-Leucine + 0.5 L-Lysine + 0.25 L-Methionine + 0.5 L-Phenylalanine + 0.25 L-Proline + 0.5 L-Serine + 0.5 L-Threonine + 0.05 L-Tryptophan + 0.25 L-Tyrosine + 0.5 L-Valine + H2O + 20 ATP => Protein biosynthesis + 20 ADP + 20 Phosphate  (cytosol)

8. Biomass Reaction (biomass_GmPos)
   0.4 Protein biosynthesis + 0.15 RNA transcription + 0.05 DNA replication + 0.05 Lipid + 0.2 Cell Wall polymer + 0.2 Cofactor Pool + 20 H2O + 20 ATP => Biomass + 20 ADP + 20 Phosphate  (cytosol)

9. Methanol Hydrogen Peroxide Oxidoreductase (rxn31397_c), EC 1.11.1.21, 1.11.1.6, 1.11.1.7
   H2O2 + Methanol => Formaldehyde + 2 H2O  (cytosol)
   Genes: ccm:Ccan_13250

10. Aconitate Hydratase, Glyoxysome (rxn35518_c), EC 4.2.1.3
   Citrate <=> Isocitrate  (cytosol)
   Genes: ccm:Ccan_19190 or hyf:DTO96_101282

11. [enzyme]-S-sulfanylcysteine:tRNA-uridine sulfurtransferase(ATP-hydrolysing) (rxn14132_c), EC 2.8.1.4
   tRNA uridine + C15812 + ATP <=> tRNA containing s2U + C15811 + PPi + AMP  (cytosol)
   Genes: ccm:Ccan_10950

12. ATP:N-acetyl-D-hexosamine 1-phosphotransferase (rxn15880_c), EC 2.7.1.162
   N-Acetyl-D-hexosamine + ATP <=> 2-acetamido-2-deoxy-1-O-phosphonato-alpha-D-glucopyranose + ADP + H+  (cytosol)
   Genes: ahe:Arch_0012

13. ATP:N-acetyl-D-glucosamine 1-phosphotransferase (rxn15882_c), EC 2.7.1.162
   ATP + N-Acetyl-beta-D-glucosamine <=> ADP + H+ + 2-acetamido-2-deoxy-1-O-phosphonato-alpha-D-glucopyranose  (cytosol)
   Genes: metg:HT051_00430

14. N-Acetylmuramoyl-Ala amidohydrolase (rxn02875_c), EC 3.5.1.28
   N-Acetylmuramoyl-Ala + H2O <=> N-Acetyl-D-muramoate + L-Alanine  (cytosol)
   Genes: thet:F1847_00260 or cth:Cthe_0605 or afla:FHG64_01435 or sbx:CA265_17880 or strs:SSAL8618_05020 or ccm:Ccan_16760 or vvu:VV1_1291 or acl:ACL_0268

15. CTP:tRNA cytidylyltransferase (rxn16221_c), EC 2.7.7.72
   CTP + tRNA with a 3' cytidine <=> tRNA with a 3' CC + PPi + H+  (cytosol)
   Genes: gfo:GFO_2283 or sns:VC03_00925

16. ATP:tRNA adenylyltransferase (rxn16223_c), EC 2.7.7.72
   tRNA with a 3' CC + ATP <=> tRNA with a 3' CCA end + PPi + H+  (cytosol)
   Genes: gfo:GFO_2283 or sns:VC03_00925

17. 3'(2'),5'-BISPHOSPHATE-NUCLEOTIDASE-RXN (rxn32810_c), EC 3.1.3.7
   Adenosine 3-5-bisphosphate + H2O => Phosphate + AMP  (cytosol)
   Genes: ccm:Ccan_11080 or kst:KSMBR1_2007 or dat:HRM2_10850

18. Alpha-Amylase, Amy3, Putative / 1,4-Alpha-D-Glucan Glucanohydrolase, Putative (rxn31228_c), EC 3.2.1.1
   Starch <=> Dextrin  (cytosol)
   Genes: afl:Aflv_2188 or capq:CGC52_05565 or ael:NCTC12917_03556 or caph:CGC49_05925

19. Dihydrolipoamide Dehydrogenase (rxn38078_c), EC 1.8.1.4
   NAD + Dihydrolipoamide <=> NADH + H+ + Lipoamide  (cytosol)
   Genes: ccm:Ccan_05180 or ccm:Ccan_08480

20. PYRUVATEDECARB-RXN (rxn38276_c), EC 1.2.4.1
   Lipoamide + Pyruvate + H+ => S-Acetyldihydrolipoamide + CO2  (cytosol)
   Genes: ccm:Ccan_06140 or ccm:Ccan_09200

21. 3-Methyl-2-Oxobutanoate:Lipoamide Oxidoreductase(Decarboxylating And Acceptor-2-Methylpropanoylating) (rxn30541_c), EC 1.2.4.4
   3-Methyl-2-oxobutanoate + H+ + Lipoamide => S-(2-Methylpropionyl)-dihydrolipoamide + CO2  (cytosol)
   Genes: ran:Riean_0386 or vbs:EGM51_15505 or sfc:Spiaf_2502 or sta:STHERM_c19760

22. 2-oxoisovalerate dehydrogenase, putative / 3-methyl-2-oxobutanoate dehydrogenase, putative / branched-chain alpha-keto acid dehydrogenase E1 alpha subunit, putative (rxn31250_c), EC 1.2.4.4
   2-Oxo-3-methylvalerate + H+ + Lipoamide <=> S-(2-Methylbutanoyl)-dihydrolipoamide + CO2  (cytosol)
   Genes: ran:Riean_0386 or vbs:EGM51_15505 or sfc:Spiaf_2502 or sta:STHERM_c19760

23. (S)-2-Acetolactate pyruvate-lyase (carboxylating) (rxn34626_c), EC 2.2.1.6
   Pyruvate + 2-Hydroxyethyl-ThPP <=> TPP + (2S)-2-hydroxy-2-methyl-3-oxobutanoate  (cytosol)
   Genes: capq:CGC52_01310 or capq:CGC52_01315 or rub:GBA63_11955

24. (S)-2-Aceto-2-hydroxybutanoate pyruvate-lyase (carboxylating) (rxn31792_c), EC 2.2.1.6
   2-Oxobutyrate + 2-Hydroxyethyl-ThPP <=> TPP + 2-Aceto-2-hydroxybutanoate  (cytosol)
   Genes: capq:CGC52_01310 or capq:CGC52_01315 or rub:GBA63_11955

25. 2-Acetolactate pyruvate-lyase (carboxylating) (rxn33391_c), EC 2.2.1.6
   Pyruvate + 2-Hydroxyethyl-ThPP <=> TPP + ALCTT  (cytosol)
   Genes: capq:CGC52_01310 or capq:CGC52_01315 or rub:GBA63_11955

26. L-Serine hydro-lyase (adding homocysteine) (rxn03380_c), EC 4.2.1.22
   Selenohomocysteine + L-Serine <=> Selenocystathionine + H2O  (cytosol)
   Genes: ccm:Ccan_10000

27. Pled (rxn26310_c), EC 2.7.7.65
   2 GTP <=> cdiGMP + 2 PPi + 2 H+  (cytosol)
   Genes: mpy:Mpsy_3013 or paco:AACT_2886 or hebr:AEBR_0662 or alp:LPB137_03155 or sbx:CA265_01480 or mfz:AOB57_012800

28. Dolichyl-phosphate-D-mannose:protein O-D-mannosyltransferase (rxn11590_c), EC 2.4.1.109
   Protein serine + Dolichyl phosphate D-mannose <=> Dolichyl phosphate + O-D-Mannosylprotein + H+  (cytosol)
   Genes: sta:STHERM_c17650

29. tRNA-guanine:queuine tRNA-ribosyltransferase (rxn06485_c), EC 2.4.2.29
   Base Q + tRNA guanine <=> tRNA queuine + Guanine  (cytosol)
   Genes: ccm:Ccan_11890 or psf:PSE_3210

30. tRNA containing 5-carboxymethylaminomethyl-2-thiouridine:oxygenoxidoreductase (rxn13976_c), EC 1.5.3.-
   tRNA containing cnm5s2U + H2O + O2 <=> Glyoxalate + tRNA containing 5-aminomethyl-2-thiouridine + H2O2  (cytosol)
   Genes: aeu:ACEE_05235

31. S-adenosyl-L-methionine:tRNA 5-methylaminomethyl-2-thiouridinemethyltransferase (rxn14216_c), EC 2.1.1.61
   tRNA containing 5-aminomethyl-2-thiouridine + S-Adenosyl-L-methionine <=> tRNA containing 5-methylaminomethyl-2-thiouridylate + S-Adenosyl-homocysteine + H+  (cytosol)
   Genes: aeu:ACEE_05235

32. 4-(phosphonooxy)threonine:NAD oxidoreductase (rxn11663_c), EC 1.1.1.262
   NAD + 4-(Phosphonooxy)-threonine => NADH + CO2 + 3-Amino-2-oxopropyl phosphate  (cytosol)
   Genes: rhj:HZY79_12550 or ccyn:CGC48_04555

33. R05617_c (rxn31476_c)
   37 1-4-Dihydroxy-2-naphthoate + 14 Farnesylfarnesylgeraniol <=> 27 CO2 + 14 PPi + 135 H+ + 47 2dmmq7  (cytosol)
   Genes: ccm:Ccan_05670

34. dTDPglucose 4-epimerase (rxn32605_c), EC 5.1.3.2
   dTDPglucose <=> dTDP-galactose  (cytosol)
   Genes: pir:VN12_00025 or ccyn:CGC48_04035 or psyt:DSAG12_03965

35. Udp-N-Acetyl-D-Galactosamine:D-Glucuronyl-N-Acetyl-1,3-Beta-D-Galactosaminylproteoglycan Beta-1,4-N-Acetylgalactosaminyltransferase (rxn06741_c), EC 2.4.1.175
   D-Glucuronyl-N-acetyl-1,3-beta-D-galactosaminylproteoglycan + UDP-N-acetyl-D-galactosamine <=> N-Acetyl-beta-D-galactosaminyl-1,4-beta-D-glucuronyl-N-acetyl-1,3- beta-D-galactosaminylproteoglycan + UDP  (cytosol)
   Genes: this:HZT40_01845

36. Atp:L-Selenomethione S-Adenosyltransferase (rxn03264_c), EC 2.5.1.6
   H2O + ATP + Selenomethionine <=> Se-Adenosylselenomethionine + Phosphate + PPi + H+  (cytosol)
   Genes: ccm:Ccan_20490

37. Monocarboxylic acid amide amidohydrolase (rxn06522_c), EC 3.5.1.4
   Monocarboxylic acid amide + H2O <=> Carboxylic acid + NH3  (cytosol)
   Genes: lagg:B0E33_10030

38. Udp Glucose Nad 6 Oxidoreductase (rxn31394_c)
   H2O + NAD + UDP-glucose => NADH + 4 H+ + UDPglucuronate  (cytosol)
   Genes: ccm:Ccan_23180

39. Alpha-D-Glucuronate:N-Acetyl-Beta-D-Galactosaminyl-(1->4)-Beta-D-Glucuronosyl-Proteoglycan 3-Beta-Glucuronosyltransferase (rxn07241_c), EC 2.4.1.226
   N-Acetyl-beta-D-galactosaminyl-(1->4)-beta-D- glucuronosylproteoglycan + UDPglucuronate <=> beta-D-Glucuronosyl-(1->3)-N-acetyl-beta-D-galactosaminyl-(1->4)- beta-D-glucuronosylproteoglycan + UDP  (cytosol)
   Genes: this:HZT40_01845

40. UDP-glucose:ditrans,octacis-undecaprenyl-phosphate glucose phosphotransferase (rxn16485_c), EC 2.7.8.31
   (2Z,6Z,10Z,14Z,18Z,22Z,26Z,30Z,34E,38E)-3,7,11,15,19,23,27,31,35,39,43-undecamethyltetratetraconta-2,6,10,14,18,22,26,30,34,38,42-undecaen-1-yl phosphate + UDP-glucose <=> alpha-D-Glucopyranosyl-diphospho-ditrans,octacis-undecaprenol + UMP  (cytosol)
   Genes: psin:CAK95_10775

41. Cyanoglycoside glucohydrolase (rxn32425_c), EC 3.2.1.21
   Cyanoglycoside + H2O <=> Cyanohydrin + D-Glucose  (cytosol)
   Genes: ccyn:CGC48_06530 or bfs:BF9343_2818

42. B-Galactosidase (rxn29965_c), EC 3.2.1.108, 3.2.1.23
   D-Glucose + Galactose => LACT + H2O  (cytosol)
   Genes: phs:C2L64_43110 or alus:STSP2_02529 or ccyn:CGC48_03475 or ccm:Ccan_15520 or ccm:Ccan_17480

43. N-acyl-L-homoserine-lactone lactonohydrolase (rxn14399_c), EC 3.1.1.81
   N-Acyl-L-homoserine lactone + H2O <=> N-Acyl-L-homoserine + H+  (cytosol)
   Genes: sula:BFU36_12480

44. 4-O-beta-D-mannopyranosyl-D-glucopyranose:phosphate alpha-D-mannosyltransferase (rxn16788_c), EC 2.4.1.281
   D-Mannose1-phosphate + ALPHA-D-GLUCOSE => (Glc)1 (Man)1 + Phosphate  (cytosol)
   Genes: mgot:MgSA37_03677

45. Protein N6 Octanoyl Lysine Sulfur Sulfurtransferase (rxn31528_c)
   2 S + S-Adenosyl-L-methionine + Protein N6-(octanoyl)lysine <=> Protein N6-(lipoyl)lysine + L-Methionine + H+ + 5'-Deoxyadenosine  (cytosol)
   Genes: ccm:Ccan_13840

46. diacylglycerol kinase (n-C16:0) (rxn34879_c), EC 2.7.1.107
   1,2-Diacyl-sn-glycerol dihexadecanoyl + ATP <=> 1,2-dihexadecanoyl-sn-glycerol 3-phosphate + ADP  (cytosol)

47. CDP-Diacylglycerol pyrophostatase (n-C16:0) (rxn08202_c), EC 3.6.1.26
   CDP-1,2-dihexadecanoylglycerol + H2O <=> CMP + H+ + 1,2-dihexadecanoyl-sn-glycerol 3-phosphate  (cytosol)

48. Phospholipase A1 (phosphatidate, n-C16:0) (periplasm) (rxn09126_c), EC 3.1.1.32
   H2O + 1,2-dihexadecanoyl-sn-glycerol 3-phosphate <=> H+ + Palmitate + 2-hexadecanoyl-sn-glycerol 3-phosphate  (cytosol)

49. Lysophospholipase L2 (2-acylglycerophosphotidate, n-C16:0) (rxn08820_c), EC 3.1.1.5
   2-hexadecanoyl-sn-glycerol 3-phosphate + H2O <=> 2 H+ + Glycerol-3-phosphate + Palmitate  (cytosol)

50. Phosphatidylglycerol synthase (n-C16:0) (rxn09111_c), EC 2.7.8.5
   CDP-1,2-dihexadecanoylglycerol + Glycerol-3-phosphate <=> Phosphatidylglycerophosphate dihexadecanoyl + CMP  (cytosol)

51. Lipid composition (lipid_rxn)
   0.005 Phosphatidylglycerophosphate ditetradecanoyl + 0.005 Phosphatidylglycerophosphate dihexadecanoyl + 0.005 Phosphatidylglycerol dioctadecanoyl + 0.005 Diglucosyl-1,2 dipalmitoylglycerol + 0.005 Diglucosyl-1,2 dimyristoylglycerol + 0.005 Monoglucosyl-1,2 dipalmitoylglycerol + 0.005 Monoglucosyl-1,2 dimyristoylglycerol => Lipid  (cytosol)

52. Phosphatidylglycerol synthase (n-C14:0) (rxn09109_c), EC 2.7.8.5
   CDP-1,2-ditetradecanoylglycerol + Glycerol-3-phosphate <=> Phosphatidylglycerophosphate ditetradecanoyl + CMP  (cytosol)

53. glycerol-3-phosphate acyltransferase (C14:0) (rxn08547_c), EC 2.3.1.15
   Glycerol-3-phosphate + Myristoyl-ACP <=> 1-tetradecanoyl-sn-glycerol 3-phosphate + ACP  (cytosol)

54. 1-tetradecanoyl-sn-glycerol 3-phosphate O-acyltransferase (n-C14:0) (rxn08084_c), EC 2.3.1.51
   1-tetradecanoyl-sn-glycerol 3-phosphate + H+ + Myristoyl-ACP <=> 1,2-ditetradecanoyl-sn-glycerol 3-phosphate + ACP  (cytosol)

55. Phosphatidate phosphatase (n-C14:0) (rxn09063_c), EC 3.1.3.4
   1,2-ditetradecanoyl-sn-glycerol 3-phosphate + H2O <=> 1,2-Diacyl-sn-glycerol ditetradecanoyl + Phosphate + H+  (cytosol)

56. myristoyl-UDP-glucosyltransferase (monoglucosyl) (rxn10281_c)
   UDP-glucose + 1,2-Diacyl-sn-glycerol ditetradecanoyl <=> UDP + Monoglucosyl-1,2 dimyristoylglycerol  (cytosol)

57. myristoyl-UDP-glucosyltransferase (diglucosyl) (rxn10272_c)
   Monoglucosyl-1,2 dimyristoylglycerol + UDP-glucose <=> Diglucosyl-1,2 dimyristoylglycerol + UDP  (cytosol)

58. CDP-Diacylglycerol pyrophostatase (n-C14:0) (rxn08200_c), EC 3.6.1.26
   CDP-1,2-ditetradecanoylglycerol + H2O <=> CMP + H+ + 1,2-ditetradecanoyl-sn-glycerol 3-phosphate  (cytosol)

59. Lysophospholipase L2 (2-acylglycerophosphotidate, n-C18:0) (rxn08822_c), EC 3.1.1.5
   H2O + 2-octadecanoyl-sn-glycerol 3-phosphate <=> 2 H+ + Glycerol-3-phosphate + ocdca  (cytosol)

60. Phospholipase A1 (phosphatidate, n-C18:0) (periplasm) (rxn09128_c), EC 3.1.1.32
   H2O + 1,2-dioctadecanoyl-sn-glycerol 3-phosphate <=> 2-octadecanoyl-sn-glycerol 3-phosphate + H+ + ocdca  (cytosol)

61. DNA replication (dna_rxn)
   dATP + 0.5 dCTP + TTP + 0.5 dGTP + 4 ATP + H2O => DNA replication + 4 ADP + 4 Phosphate + PPi  (cytosol)

62. nitrite oxidase (rxn14184_c)
   O2 + 2 Nitrite => 2 Nitrate + 2 H+  (cytosol)

63. Nitric Oxide,Nad(P)H:Oxygen Oxidoreductase (rxn20769_c), EC 1.14.12.17
   NADH-P-OR-NOP + 2 O2 + 2 NO <=> NAD(P)+ + H+ + 2 Nitrate  (cytosol)

64. 4-Aminobenzoate Hydroxylase (rxn18920_c), EC 1.14.13.27
   O2 + 2 H+ + ABEE + NADH-P-OR-NOP <=> H2O + CO2 + p-Aminophenol + NAD(P)+  (cytosol)

65. rxn47401_c
   GTP + H+ + dTMP <=> GDP + dTDP  (cytosol)

66. Peptidoglycan synthesis (peptidoglycan_rxn)
   Undecaprenyl-diphospho-N-acetylmuramoyl-(N-acetylglucosamine)-L-alanyl-gamma-D-glutamyl-L-lysyl-D-alanyl-D-alanine + Undecaprenyl-diphospho-N-acetylmuramoyl--N-acetylglucosamine-L-ala-D-glu-meso-2-6-diaminopimeloyl-D-ala-D-ala + 4 ATP + H2O => generic peptidoglycan (mass) + Bactoprenyl diphosphate + 0.5 D-Alanine + 4 ADP + 4 Phosphate  (cytosol)

67. Gram positive cell wall biosynthesis (GmPos_cellwall)
   0.05 Teichoic acid + 1.5 generic peptidoglycan (mass) => Cell Wall polymer  (cytosol)

68. palmitoyl-UDP-glucosyltransferase (monoglucosyl) (rxn10280_c)
   UDP-glucose + 1,2-Diacyl-sn-glycerol dihexadecanoyl <=> UDP + Monoglucosyl-1,2 dipalmitoylglycerol  (cytosol)

69. palmitoyl-UDP-glucosyltransferase (diglucosyl) (rxn10271_c)
   Monoglucosyl-1,2 dipalmitoylglycerol + UDP-glucose <=> Diglucosyl-1,2 dipalmitoylglycerol + UDP  (cytosol)

70. RNA transcription (rna_rxn)
   0.5 CTP + 0.5 UTP + 2 ATP + 0.5 GTP + H2O => RNA transcription + 2 ADP + 2 Phosphate + PPi  (cytosol)

71. acyl-CoA dehydrogenase (isovaleryl-CoA) (rxn13659_c), EC 1.3.99.10
   NAD + Isovaleryl-CoA <=> NADH + H+ + Dimethylacryloyl-CoA  (cytosol)

72. Sodium Pump (rxn18910_c), EC 3.6.3.9, 7.2.2.l
   2 K+ [extracellular] + H2O [extracellular] + ATP [cytosol] + 3 Na+ [extracellular] <=> ADP [cytosol] + Phosphate [cytosol] + H+ [cytosol] + 2 K+ [cytosol] + 3 Na+ [cytosol]

73. Teichoic acid biosynthesis (teichoicacid_rxn)
   N-Acetyl-beta-D-mannosaminyl-1,4-N-acetyl-D- glucosaminyldiphosphoundecaprenol + CDPglycerol => CMP + Teichoic acid  (cytosol)

74. rxn40643_c, EC 1.14.14.47
   4 O2 + 2 L-Arginine + 4 H+ + 3 Reduced-flavodoxins <=> 4 H2O + 2 Citrulline + 2 NO + 3 Oxidized-flavodoxins  (cytosol)

75. mevalonate kinase (utp) (rxn09614_c)
   UTP + Mevalonic acid <=> UDP + H+ + 5-phosphomevalonate  (cytosol)

76. UDP-N-acetyl-D-glucosamine:protein-O-beta-N-acetyl-D-glucosaminyl transferase (rxn16520_c), EC 2.4.1.255
   [Protein]-L-serine + UDP-N-acetylglucosamine <=> [Protein]-3-O-(N-acetyl-D-glucosaminyl)-L-serine + UDP  (cytosol)
   Genes: aeu:ACEE_03710

77. [protein]-3-O-(N-acetyl-D-glucosaminyl)-L-serine N-acetylglucosaminyl hydrolase (rxn16515_c), EC 3.2.1.169
   [Protein]-3-O-(N-acetyl-D-glucosaminyl)-L-serine + H2O <=> [Protein]-L-serine + N-Acetyl-D-glucosamine  (cytosol)

78. biotin carboxylase (rxn34708_c), EC 6.3.4.14
   Holo-[carboxylase] + ATP + H2CO3 <=> Carboxybiotin-carboxyl-carrier protein + ADP + Phosphate + H+  (cytosol)
   Genes: ccm:Ccan_02180

79. Acetyl-Coa Carboxylase (Biotin-Dependent) (rxn34705_c), EC 6.4.1.2
   Acetyl-CoA + Carboxybiotin-carboxyl-carrier protein <=> Malonyl-CoA + Holo-[carboxylase]  (cytosol)
   Genes: ccm:Ccan_08300 or ccm:Ccan_16620

80. B-Ketoacyl Synthetase (Octadecanoate) (rxn10029_c)
   16 NADPH + Acetyl-CoA + 23 H+ + 8 Malonyl-CoA => ocdca + 7 H2O + 16 NADP + 9 CoA + 8 CO2  (cytosol)

81. cardiolipin hydrolase (periplasm, n-C18:0) (rxn08224_c)
   cardiolipin tetraoctadecanoyl + H2O <=> 1,2-dioctadecanoyl-sn-glycerol 3-phosphate + Phosphatidylglycerol dioctadecanoyl  (cytosol)

82. cardiolipin synthase (periplasmic, n-C18:0) (rxn08231_c)
   2 Phosphatidylglycerol dioctadecanoyl <=> Glycerol + cardiolipin tetraoctadecanoyl  (cytosol)

83. Cofactor Pool (cofactor_rxn)
   0.005 Mn2+ + 0.005 Na+ + 0.005 K+ + 0.005 BIOT + 0.005 PAN + 0.005 Pyridoxol + 0.005 Folate + 0.005 Nicotinamide + 0.005 ABEE + 0.005 Riboflavin + 0.005 Thiamin + 0.005 Co2+ + 0.005 Mg + 0.005 Ca2+ + 0.005 Fe2+ + 0.005 Cl- + 0.005 Acetyl-CoA + 0.0005 CoA + 0.0005 FAD + 0.005 NAD + 0.005 NADH + 0.005 NADP + 0.005 NADPH + 0.005 ATP + 0.005 ADP + 0.5 Phosphate + 0.005 PPi + 0.005 GTP + 0.005 GDP => Cofactor Pool  (cytosol)

84. rxn41598_c, EC 1.18.6.2
   12 Reduced-ferredoxins + 40 H2O + 40 ATP + N2 <=> 12 Oxidized-ferredoxins + 40 ADP + 40 Phosphate + 2 NH3 + 26 H+ + 3 H2  (cytosol)

85. 1,2-Dihydroxy-1,2-dihydrophenylacetyl-CoA Hydratase/Isomerase/Ketothiolase complex (rxn12772_c)
   1,2-Dihydroxy-1,2-dihydrophenylacetyl-CoA + 2 H2O + CoA <=> Acetyl-CoA + H+ + (3S)-3-Hydroxyadipyl-CoA + H2  (cytosol)

86. Fatty acid oxidation (n-C16:0) (rxn10104_c)
   7 NADH + PPi + AMP + 8 Acetyl-CoA + 8 H+ + 7 FADH2 => 7 H2O + ATP + 7 NAD + 8 CoA + 7 FAD + Palmitate  (cytosol)

87. Phenylacetyl-CoA oxygenase/reductase (rxn12776_c)
   O2 + Phenylacetyl-CoA + H2 <=> 1,2-Dihydroxy-1,2-dihydrophenylacetyl-CoA  (cytosol)

88. rxn41785_c, EC 1.17.1.11
   NAD + 2 Formate + 2 Oxidized-ferredoxins <=> NADH + 2 CO2 + H+ + 2 Reduced-ferredoxins  (cytosol)